L-valine biosynthesis in an organism or community that the file does not name
Subsystem of filtered-Reactions.tbl (DriesClose/Validation-PaRMMoSaHN), a genome-scale metabolic model of an organism or community that the file does not name. It holds 21 reactions and 6 genes.

1. L-Leucine:2-oxoglutarate aminotransferase (rxn00806_c0), EC 2.6.1.42
   2-Oxoglutarate + L-Leucine <-> L-Glutamate + 4MOP  (cytosol)
   Genes: KMAKEL_03075

2. L-Valine:2-oxoglutarate aminotransferase (rxn00903_c0), EC 2.6.1.42
   2-Oxoglutarate + L-Valine <-> L-Glutamate + 3-Methyl-2-oxobutanoate  (cytosol)
   Genes: KMAKEL_03075

3. L-Isoleucine:2-oxoglutarate aminotransferase (rxn01575_c0), EC 2.6.1.42
   2-Oxoglutarate + L-Isoleucine <-> L-Glutamate + 3MOP  (cytosol)
   Genes: KMAKEL_03075

4. (R)-2,3-Dihydroxy-3-methylbutanoate:NADP+ oxidoreductase (isomerizing) (rxn15466_c0), EC 1.1.1.86, 1.1.1.89
   NADP + (2R)-2,3-dihydroxy-3-methylbutanoate <-> H+ + NADPH + (2S)-2-hydroxy-2-methyl-3-oxobutanoate  (cytosol)
   Genes: KMAKEL_00840

5. (S)-2-Acetolactate pyruvate-lyase (carboxylating) (rxn15491_c0), EC 2.2.1.6, 4.1.3.18
   TPP + (2S)-2-hydroxy-2-methyl-3-oxobutanoate <-> Pyruvate + 2-Hydroxyethyl-ThPP  (cytosol)
   Genes: KMAKEL_08775 or KMAKEL_13665 or KMAKEL_18095

6. pyruvate:pyruvate acetaldehydetransferase (decarboxylating) (rxn00003_c0), EC 2.2.1.6, 4.1.3.18
   2 Pyruvate + H+ -> CO2 + ALCTT  (cytosol)
   Genes: KMAKEL_08775 or KMAKEL_13665 or KMAKEL_18095

7. 2-Acetolactate pyruvate-lyase (carboxylating) (rxn02185_c0), EC 2.2.1.6, 4.1.3.18
   ALCTT + TPP <-> Pyruvate + 2-Hydroxyethyl-ThPP  (cytosol)
   Genes: KMAKEL_08775 or KMAKEL_13665 or KMAKEL_18095

8. pyruvate:thiamin diphosphate acetaldehydetransferase (decarboxylating) (rxn00011_c0), EC 2.2.1.6, 4.1.3.18
   Pyruvate + H+ + TPP -> CO2 + 2-Hydroxyethyl-ThPP  (cytosol)
   Genes: KMAKEL_08775 or KMAKEL_13665 or KMAKEL_18095

9. (S)-2-Aceto-2-hydroxybutanoate pyruvate-lyase (carboxylating) (rxn03194_c0), EC 2.2.1.6, 4.1.3.18
   2-Hydroxyethyl-ThPP + 2-Oxobutyrate <-> TPP + 2-Aceto-2-hydroxybutanoate  (cytosol)
   Genes: KMAKEL_08775 or KMAKEL_13665 or KMAKEL_18095

10. (S)-2-Aceto-2-hydroxybutanoate:NADP+ oxidoreductase (isomerizing) (rxn03436_c0), EC 1.1.1.86, 1.1.1.89
   2-Aceto-2-hydroxybutanoate <-> (R)-3-Hydroxy-3-methyl-2-oxopentanoate  (cytosol)
   Genes: KMAKEL_00840

11. (R)-2,3-Dihydroxy-3-methylpentanoate:NADP+ oxidoreductase (isomerizing) (rxn03435_c0), EC 1.1.1.86, 1.1.1.89
   NADP + 2,3-Dihydroxy-3-methylvalerate <-> H+ + NADPH + (R)-3-Hydroxy-3-methyl-2-oxopentanoate  (cytosol)
   Genes: KMAKEL_00840

12. ketol-acid reductoisomerase (2-Acetolactate) (rxn08764_c0), EC 1.1.1.86, 1.1.1.89
   H+ + NADPH + 2-Aceto-2-hydroxybutanoate <-> NADP + 2,3-Dihydroxy-3-methylvalerate  (cytosol)
   Genes: KMAKEL_00840

13. (R)-2,3-Dihydroxy-3-methylpentanoate hydro-lyase (rxn03437_c0), EC 4.2.1.9
   2,3-Dihydroxy-3-methylvalerate -> H2O + 3MOP  (cytosol)
   Genes: KMAKEL_18090

14. dihydroxy-acid dehydratase (2,3-dihydroxy-3-methylpentanoate) (rxn09889_c0), EC 4.2.1.9
   2,3-Dihydroxy-3-methylvalerate -> H2O + (R)-2-Oxo-3-methylpentanoate  (cytosol)
   Genes: KMAKEL_18090

15. pyruvate:2-oxobutanoate acetaldehydetransferase (decarboxylating) (rxn08043_c0), EC 2.2.1.6, 4.1.3.18
   Pyruvate + H+ + 2-Oxobutyrate -> CO2 + 2-Aceto-2-hydroxybutanoate  (cytosol)
   Genes: KMAKEL_08775 or KMAKEL_13665 or KMAKEL_18095

16. pyruvate:pyruvate acetaldehydetransferase (decarboxylating) (rxn15021_c0), EC 2.2.1.6, 4.1.3.18
   2 Pyruvate + H+ -> CO2 + (2S)-2-hydroxy-2-methyl-3-oxobutanoate  (cytosol)
   Genes: KMAKEL_08775 or KMAKEL_13665 or KMAKEL_18095

17. (S)-2-Acetolactate methylmutase (rxn15511_c0), EC 1.1.1.86, 1.1.1.89
   (2S)-2-hydroxy-2-methyl-3-oxobutanoate <-> 2-Oxo-3-hydroxyisovalerate  (cytosol)
   Genes: KMAKEL_00840

18. (R)-2,3-Dihydroxy-3-methylbutanoate:NADP+ oxidoreductase (isomerizing) (rxn03068_c0), EC 1.1.1.86, 1.1.1.89
   NADP + 2,3-Dihydroxy-isovalerate <-> H+ + NADPH + 2-Oxo-3-hydroxyisovalerate  (cytosol)
   Genes: KMAKEL_00840

19. 2,3-Dihydroxy-3-methylbutanoate:NADP+ oxidoreductase (isomerizing) (rxn02186_c0), EC 1.1.1.86, 1.1.1.89
   ALCTT + H+ + NADPH -> NADP + 2,3-Dihydroxy-isovalerate  (cytosol)
   Genes: KMAKEL_00840

20. 2,3-Dihydroxy-3-methylbutanoate hydro-lyase (rxn00898_c0), EC 4.2.1.9
   2,3-Dihydroxy-isovalerate -> H2O + 3-Methyl-2-oxobutanoate  (cytosol)
   Genes: KMAKEL_18090

21. (R)-2,3-Dihydroxy-3-methylbutanoate hydro-lyase (rxn15467_c0), EC 4.2.1.9
   (2R)-2,3-dihydroxy-3-methylbutanoate -> H2O + 3-Methyl-2-oxobutanoate  (cytosol)
   Genes: KMAKEL_18090